One subsystem of AGORA2 Staphylococcus aureus M0770, a genome-scale metabolic model of Staphylococcus aureus M0770, version 2.01: 124 reactions and 11 genes.

1. 2-methylpropionyl-ACPmalonyl-[acyl-carrier-protein] C-acyltransferase (decarboxylating), EC 2.3.1.41
   2-methylpropionyl-ACP,isobutyryl-ACP + proton + Malonyl-[acyl-carrier protein] -> 4-methyl-3-oxo-pentanoyl-ACP + acyl carrier protein + Carbon dioxide  (cytosol)
   Genes: U3E_RS14135 and U3E_RS14140

2. 4-methyl-3-oxo-pentanoyl-ACPNADP+ oxidoreductase, EC 1.1.1.100
   4-methyl-3-oxo-pentanoyl-ACP + proton + Nicotinamide adenine dinucleotide phosphate - reduced <-> 4-methyl-3-hydroxy-pentanoyl-ACP + Nicotinamide adenine dinucleotide phosphate  (cytosol)
   Genes: U3E_RS15650

3. 3-methylbutanoyl-ACPmalonyl-[acyl-carrier-protein] C-acyltransferase (decarboxylating), EC 2.3.1.41
   3-methylbutanoyl-ACP,isovaleryl-ACP + proton + Malonyl-[acyl-carrier protein] -> 5-methyl-3-oxo-hexanoyl-ACP + acyl carrier protein + Carbon dioxide  (cytosol)
   Genes: U3E_RS14135 and U3E_RS14140

4. 5-methyl-3-oxo-hexanoyl-ACPNADP+ oxidoreductase, EC 1.1.1.100
   5-methyl-3-oxo-hexanoyl-ACP + proton + Nicotinamide adenine dinucleotide phosphate - reduced <-> 5-methyl-3-hydroxy-hexanoyl-ACP + Nicotinamide adenine dinucleotide phosphate  (cytosol)
   Genes: U3E_RS15650

5. 5-methyl-3-hydroxy-hexanoyl-ACP hydro-lyase, EC 4.2.1.59
   5-methyl-3-hydroxy-hexanoyl-ACP -> 5-methyl-trans-hex-2-enoyl-ACP + Water  (cytosol)

6. 5-methyl-trans-hex-2-enoyl-ACPNAD+ oxidoreductase (A-specific), EC 1.3.1.9
   5-methyl-trans-hex-2-enoyl-ACP + proton + Nicotinamide adenine dinucleotide - reduced -> 5-methyl-hexanoyl-ACP + Nicotinamide adenine dinucleotide  (cytosol)
   Genes: U3E_RS14485

7. 5-methyl-hexanoyl-ACPmalonyl-[acyl-carrier-protein] C-acyltransferase (decarboxylating), EC 2.3.1.41
   5-methyl-hexanoyl-ACP + proton + Malonyl-[acyl-carrier protein] -> 7-methyl-3-oxo-octanoyl-ACP + acyl carrier protein + Carbon dioxide  (cytosol)
   Genes: U3E_RS14140 and U3E_RS14135

8. 7-methyl-3-oxo-octanoyl-ACPNADP+ oxidoreductase, EC 1.1.1.100
   7-methyl-3-oxo-octanoyl-ACP + proton + Nicotinamide adenine dinucleotide phosphate - reduced <-> 7-methyl-3-hydroxy-octanoyl-ACP + Nicotinamide adenine dinucleotide phosphate  (cytosol)
   Genes: U3E_RS15650

9. 7-methyl-3-hydroxy-octanoyl-ACP hydro-lyase, EC 4.2.1.59
   7-methyl-3-hydroxy-octanoyl-ACP -> 7-methyl-trans-oct-2-enoyl-ACP + Water  (cytosol)

10. 7-methyl-trans-oct-2-enoyl-ACPNAD+ oxidoreductase (A-specific), EC 1.3.1.9
   7-methyl-trans-oct-2-enoyl-ACP + proton + Nicotinamide adenine dinucleotide - reduced -> 7-methyl-octanoyl-ACP + Nicotinamide adenine dinucleotide  (cytosol)
   Genes: U3E_RS14485

11. 7-methyl-octanoyl-ACPmalonyl-[acyl-carrier-protein] C-acyltransferase (decarboxylating), EC 2.3.1.41
   7-methyl-octanoyl-ACP + proton + Malonyl-[acyl-carrier protein] -> 9-methyl-3-oxo-decanoyl-ACP + acyl carrier protein + Carbon dioxide  (cytosol)
   Genes: U3E_RS14135 and U3E_RS14140

12. 9-methyl-3-oxo-decanoyl-ACPNADP+ oxidoreductase, EC 1.1.1.100
   9-methyl-3-oxo-decanoyl-ACP + proton + Nicotinamide adenine dinucleotide phosphate - reduced <-> 9-methyl-3-hydroxy-decanoyl-ACP + Nicotinamide adenine dinucleotide phosphate  (cytosol)
   Genes: U3E_RS15650

13. 9-methyl-3-hydroxy-decanoyl-ACP hydro-lyase, EC 4.2.1.59
   9-methyl-3-hydroxy-decanoyl-ACP -> 9-methyl-trans-dec-2-enoyl-ACP + Water  (cytosol)

14. 9-methyl-trans-dec-2-enoyl-ACPNAD+ oxidoreductase (A-specific), EC 1.3.1.9
   9-methyl-trans-dec-2-enoyl-ACP + proton + Nicotinamide adenine dinucleotide - reduced -> 9-methyl-decanoyl-ACP + Nicotinamide adenine dinucleotide  (cytosol)
   Genes: U3E_RS14485

15. 9-methyl-decanoyl-ACPmalonyl-[acyl-carrier-protein] C-acyltransferase (decarboxylating), EC 2.3.1.41
   9-methyl-decanoyl-ACP + proton + Malonyl-[acyl-carrier protein] -> 11-methyl-3-oxo-dodecanoyl-ACP + acyl carrier protein + Carbon dioxide  (cytosol)
   Genes: U3E_RS14140 and U3E_RS14135

16. 11-methyl-3-oxo-dodecanoyl-ACPNADP+ oxidoreductase, EC 1.1.1.100
   11-methyl-3-oxo-dodecanoyl-ACP + proton + Nicotinamide adenine dinucleotide phosphate - reduced <-> 11-methyl-3-hydroxy-dodecanoyl-ACP + Nicotinamide adenine dinucleotide phosphate  (cytosol)
   Genes: U3E_RS15650

17. 11-methyl-3-hydroxy-dodecanoyl-ACP hydro-lyase, EC 4.2.1.59
   11-methyl-3-hydroxy-dodecanoyl-ACP -> 11-methyl-trans-dodec-2-enoyl-ACP + Water  (cytosol)

18. 11-methyl-trans-dodec-2-enoyl-ACPNAD+ oxidoreductase (A-specific), EC 1.3.1.9
   11-methyl-trans-dodec-2-enoyl-ACP + proton + Nicotinamide adenine dinucleotide - reduced -> 11-methyl-dodecanoyl-ACP + Nicotinamide adenine dinucleotide  (cytosol)
   Genes: U3E_RS14485

19. 11-methyl-dodecanoyl-ACPmalonyl-[acyl-carrier-protein] C-acyltransferase (decarboxylating), EC 2.3.1.41
   11-methyl-dodecanoyl-ACP + proton + Malonyl-[acyl-carrier protein] -> 13-methyl-3-oxo-tetra-decanoyl-ACP + acyl carrier protein + Carbon dioxide  (cytosol)
   Genes: U3E_RS14135 and U3E_RS14140

20. 13-methyl-3-oxo-tetra-decanoyl-ACPNADP+ oxidoreductase, EC 1.1.1.100
   13-methyl-3-oxo-tetra-decanoyl-ACP + proton + Nicotinamide adenine dinucleotide phosphate - reduced <-> 13-methyl-3-hydroxy-tetra-decanoyl-ACP + Nicotinamide adenine dinucleotide phosphate  (cytosol)
   Genes: U3E_RS15650

21. 13-methyl-3-hydroxy-tetra-decanoyl-ACP hydro-lyase, EC 4.2.1.59
   13-methyl-3-hydroxy-tetra-decanoyl-ACP -> 13-methyl-trans-tetra-dec-2-enoyl-ACP + Water  (cytosol)

22. 13-methyl-trans-tetra-dec-2-enoyl-ACPNAD+ oxidoreductase (A-specific), EC 1.3.1.9
   13-methyl-trans-tetra-dec-2-enoyl-ACP + proton + Nicotinamide adenine dinucleotide - reduced -> 13-methyl-tetra-decanoyl-ACP + Nicotinamide adenine dinucleotide  (cytosol)
   Genes: U3E_RS14485

23. 13-methyl-tetra-decanoyl-ACPmalonyl-[acyl-carrier-protein] C-acyltransferase (decarboxylating), EC 2.3.1.41
   13-methyl-tetra-decanoyl-ACP + proton + Malonyl-[acyl-carrier protein] -> 15-methyl-3-oxo-hexa-decanoyl-ACP + acyl carrier protein + Carbon dioxide  (cytosol)
   Genes: U3E_RS14140 and U3E_RS14135

24. 15-methyl-3-oxo-hexa-decanoyl-ACPNADP+ oxidoreductase, EC 1.1.1.100
   15-methyl-3-oxo-hexa-decanoyl-ACP + proton + Nicotinamide adenine dinucleotide phosphate - reduced <-> 15-methyl-3-hydroxy-hexa-decanoyl-ACP + Nicotinamide adenine dinucleotide phosphate  (cytosol)
   Genes: U3E_RS15650

25. 15-methyl-3-hydroxy-hexa-decanoyl-ACP hydro-lyase, EC 4.2.1.59
   15-methyl-3-hydroxy-hexa-decanoyl-ACP -> 15-methyl-trans-hexa-dec-2-enoyl-ACP + Water  (cytosol)

26. 15-methyl-trans-hexa-dec-2-enoyl-ACPNAD+ oxidoreductase (A-specific), EC 1.3.1.9
   15-methyl-trans-hexa-dec-2-enoyl-ACP + proton + Nicotinamide adenine dinucleotide - reduced -> 15-methyl-hexa-decanoyl-ACP + Nicotinamide adenine dinucleotide  (cytosol)
   Genes: U3E_RS14485

27. 4-methyl-3-oxo-hexanoyl-ACPmalonyl-[acyl-carrier-protein] C-acyltransferase (decarboxylating), EC 2.3.1.41
   2-methylbutanoyl-ACP,2-methylbutyryl-ACP + proton + Malonyl-[acyl-carrier protein] -> 4-methyl-3-oxo-hexanoyl-ACP + acyl carrier protein + Carbon dioxide  (cytosol)
   Genes: U3E_RS14135 and U3E_RS14140

28. 4-methyl-3-oxo-hexanoyl-ACPNADP+ oxidoreductase, EC 1.1.1.100
   4-methyl-3-oxo-hexanoyl-ACP + proton + Nicotinamide adenine dinucleotide phosphate - reduced <-> 4-methyl-3-hydroxy-hexanoyl-ACP + Nicotinamide adenine dinucleotide phosphate  (cytosol)
   Genes: U3E_RS15650

29. 4-methyl-3-hydroxy-hexanoyl-ACP hydro-lyase, EC 4.2.1.59
   4-methyl-3-hydroxy-hexanoyl-ACP -> 4-methyl-trans-hex-2-enoyl-ACP + Water  (cytosol)

30. 4-methyl-trans-hex-2-enoyl-ACPNAD+ oxidoreductase (A-specific), EC 1.3.1.9
   4-methyl-trans-hex-2-enoyl-ACP + proton + Nicotinamide adenine dinucleotide - reduced -> 4-methyl-hexanoyl-ACP + Nicotinamide adenine dinucleotide  (cytosol)
   Genes: U3E_RS14485

31. 4-methyl-hexanoyl-ACPmalonyl-[acyl-carrier-protein] C-acyltransferase (decarboxylating), EC 2.3.1.41
   4-methyl-hexanoyl-ACP + proton + Malonyl-[acyl-carrier protein] -> 6-methyl-3-oxo-octanoyl-ACP + acyl carrier protein + Carbon dioxide  (cytosol)
   Genes: U3E_RS14140 and U3E_RS14135

32. 6-methyl-3-oxo-octanoyl-ACPNADP+ oxidoreductase, EC 1.1.1.100
   6-methyl-3-oxo-octanoyl-ACP + proton + Nicotinamide adenine dinucleotide phosphate - reduced <-> 6-methyl-3-hydroxy-octanoyl-ACP + Nicotinamide adenine dinucleotide phosphate  (cytosol)
   Genes: U3E_RS15650

33. 6-methyl-3-hydroxy-octanoyl-ACP hydro-lyase, EC 4.2.1.59
   6-methyl-3-hydroxy-octanoyl-ACP -> 6-methyl-trans-oct-2-enoyl-ACP + Water  (cytosol)

34. 6-methyl-trans-oct-2-enoyl-ACPNAD+ oxidoreductase (A-specific), EC 1.3.1.9
   6-methyl-trans-oct-2-enoyl-ACP + proton + Nicotinamide adenine dinucleotide - reduced -> 6-methyl-octanoyl-ACP + Nicotinamide adenine dinucleotide  (cytosol)
   Genes: U3E_RS14485

35. 6-methyl-octanoyl-ACPmalonyl-[acyl-carrier-protein] C-acyltransferase (decarboxylating), EC 2.3.1.41
   6-methyl-octanoyl-ACP + proton + Malonyl-[acyl-carrier protein] -> 8-methyl-3-oxo-decanoyl-ACP + acyl carrier protein + Carbon dioxide  (cytosol)
   Genes: U3E_RS14140 and U3E_RS14135

36. 8-methyl-3-oxo-decanoyl-ACPNADP+ oxidoreductase, EC 1.1.1.100
   8-methyl-3-oxo-decanoyl-ACP + proton + Nicotinamide adenine dinucleotide phosphate - reduced <-> 8-methyl-3-hydroxy-decanoyl-ACP + Nicotinamide adenine dinucleotide phosphate  (cytosol)
   Genes: U3E_RS15650

37. 8-methyl-3-hydroxy-decanoyl-ACP hydro-lyase, EC 4.2.1.59
   8-methyl-3-hydroxy-decanoyl-ACP -> 8-methyl-trans-dec-2-enoyl-ACP + Water  (cytosol)

38. 8-methyl-trans-dec-2-enoyl-ACPNAD+ oxidoreductase (A-specific), EC 1.3.1.9
   8-methyl-trans-dec-2-enoyl-ACP + proton + Nicotinamide adenine dinucleotide - reduced -> 8-methyl-decanoyl-ACP + Nicotinamide adenine dinucleotide  (cytosol)
   Genes: U3E_RS14485

39. 8-methyl-decanoyl-ACPmalonyl-[acyl-carrier-protein] C-acyltransferase (decarboxylating), EC 2.3.1.41
   8-methyl-decanoyl-ACP + proton + Malonyl-[acyl-carrier protein] -> 10-methyl-3-oxo-dodecanoyl-ACP + acyl carrier protein + Carbon dioxide  (cytosol)
   Genes: U3E_RS14135 and U3E_RS14140

40. 10-methyl-3-oxo-dodecanoyl-ACPNADP+ oxidoreductase, EC 1.1.1.100
   10-methyl-3-oxo-dodecanoyl-ACP + proton + Nicotinamide adenine dinucleotide phosphate - reduced <-> 10-methyl-3-hydroxy-dodecanoyl-ACP + Nicotinamide adenine dinucleotide phosphate  (cytosol)
   Genes: U3E_RS15650

41. 10-methyl-3-hydroxy-dodecanoyl-ACP hydro-lyase, EC 4.2.1.59
   10-methyl-3-hydroxy-dodecanoyl-ACP -> 10-methyl-trans-dodec-2-enoyl-ACP + Water  (cytosol)

42. 10-methyl-trans-dodec-2-enoyl-ACPNAD+ oxidoreductase (A-specific), EC 1.3.1.9
   10-methyl-trans-dodec-2-enoyl-ACP + proton + Nicotinamide adenine dinucleotide - reduced -> 10-methyl-dodecanoyl-ACP + Nicotinamide adenine dinucleotide  (cytosol)
   Genes: U3E_RS14485

43. 10-methyl-dodecanoyl-ACPmalonyl-[acyl-carrier-protein] C-acyltransferase (decarboxylating), EC 2.3.1.41
   10-methyl-dodecanoyl-ACP + proton + Malonyl-[acyl-carrier protein] -> 12-methyl-3-oxo-tetra-decanoyl-ACP + acyl carrier protein + Carbon dioxide  (cytosol)
   Genes: U3E_RS14140 and U3E_RS14135

44. 12-methyl-3-oxo-tetra-decanoyl-ACPNADP+ oxidoreductase, EC 1.1.1.100
   12-methyl-3-oxo-tetra-decanoyl-ACP + proton + Nicotinamide adenine dinucleotide phosphate - reduced <-> 12-methyl-3-hydroxy-tetra-decanoyl-ACP + Nicotinamide adenine dinucleotide phosphate  (cytosol)
   Genes: U3E_RS15650

45. 12-methyl-3-hydroxy-tetra-decanoyl-ACP hydro-lyase, EC 4.2.1.59
   12-methyl-3-hydroxy-tetra-decanoyl-ACP -> 12-methyl-trans-tetra-dec-2-enoyl-ACP + Water  (cytosol)

46. 12-methyl-trans-tetra-dec-2-enoyl-ACPNAD+ oxidoreductase (A-specific), EC 1.3.1.9
   12-methyl-trans-tetra-dec-2-enoyl-ACP + proton + Nicotinamide adenine dinucleotide - reduced -> 12-methyl-tetra-decanoyl-ACP + Nicotinamide adenine dinucleotide  (cytosol)
   Genes: U3E_RS14485

47. 12-methyl-tetra-decanoyl-ACPmalonyl-[acyl-carrier-protein] C-acyltransferase (decarboxylating), EC 2.3.1.41
   12-methyl-tetra-decanoyl-ACP + proton + Malonyl-[acyl-carrier protein] -> 14-methyl-3-oxo-hexa-decanoyl-ACP + acyl carrier protein + Carbon dioxide  (cytosol)
   Genes: U3E_RS14140 and U3E_RS14135

48. 14-methyl-3-oxo-hexa-decanoyl-ACPNADP+ oxidoreductase, EC 1.1.1.100
   14-methyl-3-oxo-hexa-decanoyl-ACP + proton + Nicotinamide adenine dinucleotide phosphate - reduced <-> 14-methyl-3-hydroxy-hexa-decanoyl-ACP + Nicotinamide adenine dinucleotide phosphate  (cytosol)
   Genes: U3E_RS15650

49. 14-methyl-3-hydroxy-hexa-decanoyl-ACP hydro-lyase, EC 4.2.1.59
   14-methyl-3-hydroxy-hexa-decanoyl-ACP -> 14-methyl-trans-hexa-dec-2-enoyl-ACP + Water  (cytosol)

50. 14-methyl-trans-hexa-dec-2-enoyl-ACPNAD+ oxidoreductase (A-specific), EC 1.3.1.9
   14-methyl-trans-hexa-dec-2-enoyl-ACP + proton + Nicotinamide adenine dinucleotide - reduced -> 14-methyl-hexa-decanoyl-ACP + Nicotinamide adenine dinucleotide  (cytosol)
   Genes: U3E_RS14485

51. acyl-CoA dehydrogenase (octanoyl-CoA), reversed, EC 1.3.8.7, 1.3.8.8
   proton + Nicotinamide adenine dinucleotide - reduced + trans-Oct-2-enoyl-CoA -> Nicotinamide adenine dinucleotide + Octanoyl-CoA (n-C8:0CoA)  (cytosol)
   Genes: U3E_RS10180 or U3E_RS07260

52. acyl-CoA dehydrogenase (decanoyl-CoA), reversed, EC 1.3.8.7, 1.3.8.8
   trans-Dec-2-enoyl-CoA + proton + Nicotinamide adenine dinucleotide - reduced -> Decanoyl-CoA (n-C10:0CoA) + Nicotinamide adenine dinucleotide  (cytosol)
   Genes: U3E_RS07260 or U3E_RS10180

53. acyl-CoA dehydrogenase (dodecanoyl-CoA), reversed, EC 1.3.8.7, 1.3.8.8
   trans-Dodec-2-enoyl-CoA + proton + Nicotinamide adenine dinucleotide - reduced -> Dodecanoyl-CoA (n-C12:0CoA) + Nicotinamide adenine dinucleotide  (cytosol)
   Genes: U3E_RS07260 or U3E_RS10180

54. acyl-CoA dehydrogenase (tetradecanoyl-CoA), reversed, EC 1.3.8.7, 1.3.8.8
   proton + Nicotinamide adenine dinucleotide - reduced + trans-Tetradec-2-enoyl-CoA -> Nicotinamide adenine dinucleotide + Tetradecanoyl-CoA (n-C14:0CoA)  (cytosol)
   Genes: U3E_RS10180 or U3E_RS07260

55. acyl-CoA dehydrogenase (hexadecanoyl-CoA), irreversible, EC 1.3.8.7, 1.3.8.8
   proton + trans-Hexadec-2-enoyl-CoA + Nicotinamide adenine dinucleotide - reduced -> Nicotinamide adenine dinucleotide + Palmitoyl-CoA (n-C16:0CoA)  (cytosol)
   Genes: U3E_RS10180 or U3E_RS07260

56. 10-methyl-trans-undec-2-enoyl-ACPNAD+ oxidoreductase (A-specific), EC 1.3.1.9
   10-methyl-trans-undec-2-enoyl-ACP + proton + Nicotinamide adenine dinucleotide - reduced -> 10-methyl-undecanoyl-ACP + Nicotinamide adenine dinucleotide  (cytosol)
   Genes: U3E_RS14485

57. 10-methyl-undecanoyl-ACPmalonyl-[acyl-carrier-protein] C-acyltransferase (decarboxylating), EC 2.3.1.41
   10-methyl-undecanoyl-ACP + proton + Malonyl-[acyl-carrier protein] -> 12-methyl-3-oxo-tridecanoyl-ACP + acyl carrier protein + Carbon dioxide  (cytosol)
   Genes: U3E_RS14140 and U3E_RS14135

58. 12-methyl-3-oxo-tridecanoyl-ACPNADP+ oxidoreductase, EC 1.1.1.100
   12-methyl-3-oxo-tridecanoyl-ACP + proton + Nicotinamide adenine dinucleotide phosphate - reduced <-> 12-methyl-3-hydroxy-tridecanoyl-ACP + Nicotinamide adenine dinucleotide phosphate  (cytosol)
   Genes: U3E_RS15650

59. 12-methyl-trans-tridec-2-enoyl-ACPNAD+ oxidoreductase (A-specific), EC 1.3.1.9
   12-methyl-trans-tridec-2-enoyl-ACP + proton + Nicotinamide adenine dinucleotide - reduced -> 12-methyl-tridecanoyl-ACP + Nicotinamide adenine dinucleotide  (cytosol)
   Genes: U3E_RS14485

60. 12-methyl-tridecanoyl-ACPmalonyl-[acyl-carrier-protein] C-acyltransferase (decarboxylating), EC 2.3.1.41
   12-methyl-tridecanoyl-ACP + proton + Malonyl-[acyl-carrier protein] -> 14-methyl-3-oxo-pentadecanoyl-ACP + acyl carrier protein + Carbon dioxide  (cytosol)
   Genes: U3E_RS14140 and U3E_RS14135

61. 14-methyl-3-oxo-pentadecanoyl-ACPNADP+ oxidoreductase, EC 1.1.1.100
   14-methyl-3-oxo-pentadecanoyl-ACP + proton + Nicotinamide adenine dinucleotide phosphate - reduced <-> 14-methyl-3-hydroxy-pentadecanoyl-ACP + Nicotinamide adenine dinucleotide phosphate  (cytosol)
   Genes: U3E_RS15650

62. 14-methyl-trans-pentadec-2-enoyl-ACPNAD+ oxidoreductase (A-specific), EC 1.3.1.9
   14-methyl-trans-pentadec-2-enoyl-ACP + proton + Nicotinamide adenine dinucleotide - reduced -> 14-methyl-pentadecanoyl-ACP + Nicotinamide adenine dinucleotide  (cytosol)
   Genes: U3E_RS14485

63. 4-methyl-trans-pent-2-enoyl-ACPNAD+ oxidoreductase (A-specific), EC 1.3.1.9
   4-methyl-trans-pent-2-enoyl-ACP + proton + Nicotinamide adenine dinucleotide - reduced -> 4-methyl-pentanoyl-ACP + Nicotinamide adenine dinucleotide  (cytosol)
   Genes: U3E_RS14485

64. 4-methyl-pentanoyl-ACPmalonyl-[acyl-carrier-protein] C-acyltransferase (decarboxylating), EC 2.3.1.41
   4-methyl-pentanoyl-ACP + proton + Malonyl-[acyl-carrier protein] -> 6-methyl-3-oxo-heptanoyl-ACP + acyl carrier protein + Carbon dioxide  (cytosol)
   Genes: U3E_RS14135 and U3E_RS14140

65. 6-methyl-3-oxo-heptanoyl-ACPNADP+ oxidoreductase, EC 1.1.1.100
   6-methyl-3-oxo-heptanoyl-ACP + proton + Nicotinamide adenine dinucleotide phosphate - reduced <-> 6-methyl-3-hydroxy-heptanoyl-ACP + Nicotinamide adenine dinucleotide phosphate  (cytosol)
   Genes: U3E_RS15650

66. 6-methyl-trans-hept-2-enoyl-ACPNAD+ oxidoreductase (A-specific), EC 1.3.1.9
   6-methyl-trans-hept-2-enoyl-ACP + proton + Nicotinamide adenine dinucleotide - reduced -> 6-methyl-heptanoyl-ACP + Nicotinamide adenine dinucleotide  (cytosol)
   Genes: U3E_RS14485

67. 6-methyl-heptanoyl-ACPmalonyl-[acyl-carrier-protein] C-acyltransferase (decarboxylating), EC 2.3.1.41
   6-methyl-heptanoyl-ACP + proton + Malonyl-[acyl-carrier protein] -> 8-methyl-3-oxo-nonanoyl-ACP + acyl carrier protein + Carbon dioxide  (cytosol)
   Genes: U3E_RS14135 and U3E_RS14140

68. 8-methyl-3-oxo-nonanoyl-ACPNADP+ oxidoreductase, EC 1.1.1.100
   8-methyl-3-oxo-nonanoyl-ACP + proton + Nicotinamide adenine dinucleotide phosphate - reduced <-> 8-methyl-3-hydroxy-nonanoyl-ACP + Nicotinamide adenine dinucleotide phosphate  (cytosol)
   Genes: U3E_RS15650

69. 8-methyl-trans-non-2-enoyl-ACPNAD+ oxidoreductase (A-specific), EC 1.3.1.9
   8-methyl-trans-non-2-enoyl-ACP + proton + Nicotinamide adenine dinucleotide - reduced -> 8-methyl-nonanoyl-ACP + Nicotinamide adenine dinucleotide  (cytosol)
   Genes: U3E_RS14485

70. 8-methyl-nonanoyl-ACPmalonyl-[acyl-carrier-protein] C-acyltransferase (decarboxylating), EC 2.3.1.41
   8-methyl-nonanoyl-ACP + proton + Malonyl-[acyl-carrier protein] -> 10-methyl-3-oxo-undecanoyl-ACP + acyl carrier protein + Carbon dioxide  (cytosol)
   Genes: U3E_RS14140 and U3E_RS14135

71. 10-methyl-3-oxo-undecanoyl-ACPNADP+ oxidoreductase, EC 1.1.1.100
   10-methyl-3-oxo-undecanoyl-ACP + proton + Nicotinamide adenine dinucleotide phosphate - reduced <-> 10-methyl-3-hydroxy-undecanoyl-ACP + Nicotinamide adenine dinucleotide phosphate  (cytosol)
   Genes: U3E_RS15650

72. 2-Methylprop-2-enoyl-CoA (2-Methylbut-2-enoyl-CoA), EC 4.2.1.17
   2-methylcrotonoyl-CoA(4-) + Water <-> (2S,3S)-3-hydroxy-2-methylbutanoyl-CoA(4-)  (cytosol)
   Genes: U3E_RS10460

73. 3-hydroxyacyl-CoA dehydrogenase (2-Methylacetoacetyl-CoA), EC 1.1.1.35
   (2S,3S)-3-hydroxy-2-methylbutanoyl-CoA(4-) + Nicotinamide adenine dinucleotide <-> 2-methylacetoacetyl-CoA(4-) + proton + Nicotinamide adenine dinucleotide - reduced  (cytosol)
   Genes: (U3E_RS07565 or U3E_RS10460) and U3E_RS10460

74. Fatty-Acid- Coenzyme A Ligase (Tetradecanoate), EC 6.2.1.3
   ATP + Coenzyme A + tetradecanoate (n-C14:0) -> AMP + Diphosphate + Tetradecanoyl-CoA (n-C14:0CoA)  (cytosol)
   Genes: U3E_RS10470 or U3E_RS12230 or U3E_RS10200

75. C160 Fatty Acid Activation, EC 6.2.1.3
   ATP + Coenzyme A + Hexadecanoate (n-C16:0) -> AMP + Palmitoyl-CoA (n-C16:0CoA) + Diphosphate  (cytosol)
   Genes: U3E_RS10200 or U3E_RS12230 or U3E_RS10470

76. Fatty-Acid- Coenzyme A Ligase (Hexadecenoate)
   ATP + Coenzyme A + Hexadecenoate (n-C16:1) <-> AMP + Hexadecenoyl-CoA (n-C16:1CoA) + Diphosphate  (cytosol)
   Genes: U3E_RS10200 or U3E_RS10470 or U3E_RS12230

77. C180 Fatty Acid Activation, EC 6.2.1.3
   ATP + Coenzyme A + octadecanoate (n-C18:0) -> AMP + Diphosphate + Stearoyl-CoA (n-C18:0CoA)  (cytosol)
   Genes: U3E_RS10200 or U3E_RS12230 or U3E_RS10470

78. C181 Fatty Acid Activation, EC 6.2.1.3
   ATP + Coenzyme A + octadecenoate (n-C18:1) -> AMP + Octadecenoyl-CoA (n-C18:1CoA) + Diphosphate  (cytosol)
   Genes: U3E_RS10200 or U3E_RS10470 or U3E_RS12230

79. fatty-acid--CoA ligase (ANTEISO15), EC 6.2.1.3
   ATP + Coenzyme A + Fatty acid (Anteiso-C15:0) <-> fa4coa,Anteiso-C15:0 CoA Anteisopentadecanoyl-CoA + AMP + Diphosphate  (cytosol)
   Genes: U3E_RS10470 or U3E_RS12230 or U3E_RS10200

80. fatty-acid--CoA ligase (ANTEISO17), EC 6.2.1.3
   ATP + Coenzyme A + Fatty acid (Anteiso-C17:0) <-> fa12coa,Anteiso-C17:0 CoA Anteisoheptadecanoyl-CoA + AMP + Diphosphate  (cytosol)
   Genes: U3E_RS10470 or U3E_RS12230 or U3E_RS10200

81. fatty-acid--CoA ligase (ISO14), EC 6.2.1.3
   ATP + Coenzyme A + Fatty acid (Iso-C14:0) <-> AMP + fa1coa,Iso-C14:0 CoA Isotetradecanoyl-CoA + Diphosphate  (cytosol)
   Genes: U3E_RS10470 or U3E_RS12230 or U3E_RS10200

82. fatty-acid--CoA ligase (ISO15), EC 6.2.1.3
   ATP + Coenzyme A + Fatty acid (Iso-C15:0) <-> AMP + fa3coa,Iso-C15:0 CoA Isopentadecanoyl-CoA + Diphosphate  (cytosol)
   Genes: U3E_RS10200 or U3E_RS12230 or U3E_RS10470

83. fatty-acid--CoA ligase (ISO16), EC 6.2.1.3
   ATP + Coenzyme A + Fatty acid (iso-C16:0) <-> AMP + fa6coa,Iso-C16:0 CoA Isohexadecanoyl-CoA + Diphosphate  (cytosol)
   Genes: U3E_RS10200 or U3E_RS12230 or U3E_RS10470

84. fatty-acid--CoA ligase (ISO17), EC 6.2.1.3
   ATP + Coenzyme A + Fatty acid (Iso-C17:0) <-> AMP + fa11coa, Iso-C17:0 CoA Isoheptadecanoyl-CoA + Diphosphate  (cytosol)
   Genes: U3E_RS12230 or U3E_RS10470 or U3E_RS10200

85. 3-hydroxyacyl-CoA dehydrogenase (acetoacetyl-CoA), EC 1.1.1.35
   Acetoacetyl-CoA + proton + Nicotinamide adenine dinucleotide - reduced <-> (S)-3-hydroxybutanoyl-CoA(4-) + Nicotinamide adenine dinucleotide  (cytosol)
   Genes: U3E_RS10460 and (U3E_RS10460 or U3E_RS07565)

86. 3-hydroxyacyl-CoA dehydrogenase (3-oxohexanoyl-CoA), EC 1.1.1.35
   3-Oxohexanoyl-CoA + proton + Nicotinamide adenine dinucleotide - reduced <-> (S)-3-Hydroxyhexanoyl-CoA + Nicotinamide adenine dinucleotide  (cytosol)
   Genes: U3E_RS10460 and (U3E_RS10460 or U3E_RS07565)

87. 3-hydroxyacyl-CoA dehydrogenase (3-oxooctanoyl-CoA), EC 1.1.1.35
   3-Oxooctanoyl-CoA + proton + Nicotinamide adenine dinucleotide - reduced <-> (S)-3-Hydroxyoctanoyl-CoA + Nicotinamide adenine dinucleotide  (cytosol)
   Genes: (U3E_RS10460 or U3E_RS07565) and U3E_RS10460

88. 3-hydroxyacyl-CoA dehydrogenase (3-oxodecanoyl-CoA), EC 1.1.1.35
   3-Oxodecanoyl-CoA + proton + Nicotinamide adenine dinucleotide - reduced <-> (S)-3-Hydroxydecanoyl-CoA + Nicotinamide adenine dinucleotide  (cytosol)
   Genes: U3E_RS10460 and (U3E_RS10460 or U3E_RS07565)

89. 3-hydroxyacyl-CoA dehydrogenase (3-oxododecanoyl-CoA), EC 1.1.1.35
   3-Oxododecanoyl-CoA + proton + Nicotinamide adenine dinucleotide - reduced <-> (S)-3-Hydroxydodecanoyl-CoA + Nicotinamide adenine dinucleotide  (cytosol)
   Genes: (U3E_RS10460 or U3E_RS07565) and U3E_RS10460

90. 3-hydroxyacyl-CoA dehydrogenase (3-oxotetradecanoyl-CoA), EC 1.1.1.35
   3-Oxotetradecanoyl-CoA + proton + Nicotinamide adenine dinucleotide - reduced <-> (S)-3-Hydroxytetradecanoyl-CoA + Nicotinamide adenine dinucleotide  (cytosol)
   Genes: U3E_RS10460 and (U3E_RS10460 or U3E_RS07565)

91. 3-hydroxyacyl-CoA dehydrogenase (3-oxohexadecanoyl-CoA), EC 1.1.1.35
   3-oxopalmitoyl-CoA(4-) + proton + Nicotinamide adenine dinucleotide - reduced <-> (S)-3-Hydroxyhexadecanoyl-CoA + Nicotinamide adenine dinucleotide  (cytosol)
   Genes: U3E_RS10460 and (U3E_RS10460 or U3E_RS07565)

92. 3-hydroxyadipyl-CoA dehydrogenase (NADH), EC 1.1.1.35
   (3S)-3-Hydroxyadipyl-CoA + Nicotinamide adenine dinucleotide -> proton + Nicotinamide adenine dinucleotide - reduced + 3-Oxoadipyl-CoA  (cytosol)
   Genes: U3E_RS10460 and (U3E_RS10460 or U3E_RS07565)

93. beta-ketoacyl-ACP synthase, EC 2.3.1.41
   Acetyl-ACP + proton + Malonyl-[acyl-carrier protein] -> acyl carrier protein + Acetoacetyl-ACP + Carbon dioxide  (cytosol)
   Genes: U3E_RS14135 and U3E_RS14140

94. 3-oxoacyl-[acyl-carrier-protein] reductase (n-C4:0), EC 1.1.1.100
   Acetoacetyl-ACP + proton + Nicotinamide adenine dinucleotide phosphate - reduced <-> (3R)-3-Hydroxyacyl-[acyl-carrier protein] + Nicotinamide adenine dinucleotide phosphate  (cytosol)
   Genes: U3E_RS15650

95. 3-hydroxyacyl-[acyl-carrier-protein] dehydratase (n-C4:0), EC 4.2.1.59
   (3R)-3-Hydroxyacyl-[acyl-carrier protein] -> But-2-enoyl-[acyl-carrier protein] + Water  (cytosol)

96. enoyl-[acyl-carrier-protein] reductase (NADH) (n-C4:0), EC 1.3.1.9
   But-2-enoyl-[acyl-carrier protein] + proton + Nicotinamide adenine dinucleotide - reduced -> Butyryl-ACP (n-C4:0ACP) + Nicotinamide adenine dinucleotide  (cytosol)
   Genes: U3E_RS14485

97. 3-oxoacyl-[acyl-carrier-protein] synthase (n-C6:0), EC 2.3.1.41
   Butyryl-ACP (n-C4:0ACP) + proton + Malonyl-[acyl-carrier protein] -> 3-Oxohexanoyl-[acyl-carrier protein] + acyl carrier protein + Carbon dioxide  (cytosol)
   Genes: U3E_RS14140 and U3E_RS14135

98. 3-oxoacyl-[acyl-carrier-protein] reductase (n-C6:0), EC 1.1.1.100
   3-Oxohexanoyl-[acyl-carrier protein] + proton + Nicotinamide adenine dinucleotide phosphate - reduced <-> (R)-3-Hydroxyhexanoyl-[acyl-carrier protein] + Nicotinamide adenine dinucleotide phosphate  (cytosol)
   Genes: U3E_RS15650

99. 3-hydroxyacyl-[acyl-carrier-protein] dehydratase (n-C6:0), EC 4.2.1.59
   (R)-3-Hydroxyhexanoyl-[acyl-carrier protein] -> Water + trans-Hex-2-enoyl-[acyl-carrier protein]  (cytosol)

100. enoyl-[acyl-carrier-protein] reductase (NADH) (n-C6:0), EC 1.3.1.9
   proton + Nicotinamide adenine dinucleotide - reduced + trans-Hex-2-enoyl-[acyl-carrier protein] -> Hexanoyl-ACP (n-C6:0ACP) + Nicotinamide adenine dinucleotide  (cytosol)
   Genes: U3E_RS14485

101. 3-oxoacyl-[acyl-carrier-protein] synthase (n-C8:0), EC 2.3.1.41
   proton + Hexanoyl-ACP (n-C6:0ACP) + Malonyl-[acyl-carrier protein] -> 3-Oxooctanoyl-[acyl-carrier protein] + acyl carrier protein + Carbon dioxide  (cytosol)
   Genes: U3E_RS14140 and U3E_RS14135

102. 3-oxoacyl-[acyl-carrier-protein] reductase (n-C8:0), EC 1.1.1.100
   3-Oxooctanoyl-[acyl-carrier protein] + proton + Nicotinamide adenine dinucleotide phosphate - reduced <-> (R)-3-Hydroxyoctanoyl-[acyl-carrier protein] + Nicotinamide adenine dinucleotide phosphate  (cytosol)
   Genes: U3E_RS15650

103. 3-hydroxyacyl-[acyl-carrier-protein] dehydratase (n-C8:0), EC 4.2.1.59
   (R)-3-Hydroxyoctanoyl-[acyl-carrier protein] -> Water + trans-Oct-2-enoyl-[acyl-carrier protein]  (cytosol)

104. enoyl-[acyl-carrier-protein] reductase (NADH) (n-C8:0), EC 1.3.1.9
   proton + Nicotinamide adenine dinucleotide - reduced + trans-Oct-2-enoyl-[acyl-carrier protein] -> Nicotinamide adenine dinucleotide + Octanoyl-ACP (n-C8:0ACP)  (cytosol)
   Genes: U3E_RS14485

105. 3-oxoacyl-[acyl-carrier-protein] synthase (n-C10:0), EC 2.3.1.41
   proton + Malonyl-[acyl-carrier protein] + Octanoyl-ACP (n-C8:0ACP) -> 3-Oxodecanoyl-[acyl-carrier protein] + acyl carrier protein + Carbon dioxide  (cytosol)
   Genes: U3E_RS14140 and U3E_RS14135

106. 3-oxoacyl-[acyl-carrier-protein] reductase (n-C10:0), EC 1.1.1.100
   3-Oxodecanoyl-[acyl-carrier protein] + proton + Nicotinamide adenine dinucleotide phosphate - reduced <-> (R)-3-Hydroxydecanoyl-[acyl-carrier protein] + Nicotinamide adenine dinucleotide phosphate  (cytosol)
   Genes: U3E_RS15650

107. 3-hydroxyacyl-[acyl-carrier-protein] dehydratase (n-C10:0), EC 4.2.1.59
   (R)-3-Hydroxydecanoyl-[acyl-carrier protein] -> Water + trans-Dec-2-enoyl-[acyl-carrier protein]  (cytosol)

108. enoyl-[acyl-carrier-protein] reductase (NADH) (n-C10:0), EC 1.3.1.9
   proton + Nicotinamide adenine dinucleotide - reduced + trans-Dec-2-enoyl-[acyl-carrier protein] -> Decanoyl-ACP (n-C10:0ACP) + Nicotinamide adenine dinucleotide  (cytosol)
   Genes: U3E_RS14485

109. 3-oxoacyl-[acyl-carrier-protein] synthase (n-C12:0), EC 2.3.1.41
   Decanoyl-ACP (n-C10:0ACP) + proton + Malonyl-[acyl-carrier protein] -> 3-Oxododecanoyl-[acyl-carrier protein] + acyl carrier protein + Carbon dioxide  (cytosol)
   Genes: U3E_RS14135 and U3E_RS14140

110. 3-oxoacyl-[acyl-carrier-protein] reductase (n-C12:0), EC 1.1.1.100
   3-Oxododecanoyl-[acyl-carrier protein] + proton + Nicotinamide adenine dinucleotide phosphate - reduced <-> (R)-3-Hydroxydodecanoyl-[acyl-carrier protein] + Nicotinamide adenine dinucleotide phosphate  (cytosol)
   Genes: U3E_RS15650

111. 3-hydroxyacyl-[acyl-carrier-protein] dehydratase (n-C12:0), EC 4.2.1.59
   (R)-3-Hydroxydodecanoyl-[acyl-carrier protein] -> Water + trans-Dodec-2-enoyl-[acyl-carrier protein]  (cytosol)

112. enoyl-[acyl-carrier-protein] reductase (NADH) (n-C12:0), EC 1.3.1.9
   proton + Nicotinamide adenine dinucleotide - reduced + trans-Dodec-2-enoyl-[acyl-carrier protein] -> Dodecanoyl-ACP (n-C12:0ACP) + Nicotinamide adenine dinucleotide  (cytosol)
   Genes: U3E_RS14485

113. 3-oxoacyl-[acyl-carrier-protein] synthase (n-C14:0), EC 2.3.1.41
   Dodecanoyl-ACP (n-C12:0ACP) + proton + Malonyl-[acyl-carrier protein] -> 3-Oxotetradecanoyl-[acyl-carrier protein] + acyl carrier protein + Carbon dioxide  (cytosol)
   Genes: U3E_RS14140 and U3E_RS14135

114. 3-oxoacyl-[acyl-carrier-protein] reductase (n-C14:0), EC 1.1.1.100
   3-Oxotetradecanoyl-[acyl-carrier protein] + proton + Nicotinamide adenine dinucleotide phosphate - reduced <-> (R)-3-Hydroxytetradecanoyl-[acyl-carrier protein] + Nicotinamide adenine dinucleotide phosphate  (cytosol)
   Genes: U3E_RS15650

115. 3-hydroxyacyl-[acyl-carrier-protein] dehydratase (n-C14:0), EC 4.2.1.59
   (R)-3-Hydroxytetradecanoyl-[acyl-carrier protein] -> Water + trans-Tetradec-2-enoyl-[acyl-carrier protein]  (cytosol)

116. enoyl-[acyl-carrier-protein] reductase (NADH) (n-C14:0), EC 1.3.1.9
   proton + Nicotinamide adenine dinucleotide - reduced + trans-Tetradec-2-enoyl-[acyl-carrier protein] -> Myristoyl-ACP (n-C14:0ACP) + Nicotinamide adenine dinucleotide  (cytosol)
   Genes: U3E_RS14485

117. 3-oxoacyl-[acyl-carrier-protein] synthase (n-C16:0), EC 2.3.1.41
   proton + Malonyl-[acyl-carrier protein] + Myristoyl-ACP (n-C14:0ACP) -> 3-Oxohexadecanoyl-[acyl-carrier protein] + acyl carrier protein + Carbon dioxide  (cytosol)
   Genes: U3E_RS14140 and U3E_RS14135

118. 3-oxoacyl-[acyl-carrier-protein] reductase (n-C16:0), EC 1.1.1.100
   3-Oxohexadecanoyl-[acyl-carrier protein] + proton + Nicotinamide adenine dinucleotide phosphate - reduced <-> R-3-hydroxypalmitoyl-[acyl-carrier protein] + Nicotinamide adenine dinucleotide phosphate  (cytosol)
   Genes: U3E_RS15650

119. 3-hydroxyacyl-[acyl-carrier-protein] dehydratase (n-C16:0), EC 4.2.1.59
   R-3-hydroxypalmitoyl-[acyl-carrier protein] -> Water + trans-Hexadec-2-enoyl-[acyl-carrier protein]  (cytosol)

120. enoyl-[acyl-carrier-protein] reductase (NADH) (n-C16:0), EC 1.3.1.9
   proton + Nicotinamide adenine dinucleotide - reduced + trans-Hexadec-2-enoyl-[acyl-carrier protein] -> Nicotinamide adenine dinucleotide + Palmitoyl-ACP (n-C16:0ACP)  (cytosol)
   Genes: U3E_RS14485

121. 3-oxoacyl-[acyl-carrier-protein] synthase (n-C18:0), EC 2.3.1.41
   proton + Malonyl-[acyl-carrier protein] + Palmitoyl-ACP (n-C16:0ACP) -> 3-Oxooctadecanoyl-[acyl-carrier protein] + acyl carrier protein + Carbon dioxide  (cytosol)
   Genes: U3E_RS14140 and U3E_RS14135

122. 3-oxoacyl-[acyl-carrier-protein] reductase (n-C18:0), EC 1.1.1.100
   3-Oxooctadecanoyl-[acyl-carrier protein] + proton + Nicotinamide adenine dinucleotide phosphate - reduced <-> (R)-3-Hydroxyoctadecanoyl-[acyl-carrier protein] + Nicotinamide adenine dinucleotide phosphate  (cytosol)
   Genes: U3E_RS15650

123. 3-hydroxyacyl-[acyl-carrier-protein] dehydratase (n-C18:0), EC 4.2.1.59
   (R)-3-Hydroxyoctadecanoyl-[acyl-carrier protein] -> Water + trans-octadec-2-enoyl-[acyl-carrier protein]  (cytosol)

124. enoyl-[acyl-carrier-protein] reductase (NADH) (n-C18:0), EC 1.3.1.9
   proton + Nicotinamide adenine dinucleotide - reduced + trans-octadec-2-enoyl-[acyl-carrier protein] -> Nicotinamide adenine dinucleotide + Octadecanoyl-ACP (n-C18:0ACP)  (cytosol)
   Genes: U3E_RS14485

Subsystem: Fatty acid synthesis